phenylethanol biosynthesis in an organism or community that the file does not name
Subsystem of B_wexlerae (DriesClose/Validation-PaRMMoSaHN), a genome-scale metabolic model of an organism or community that the file does not name. It holds 35 reactions and 7 genes.

1. Ethanol:NAD+ oxidoreductase (rxn00543_c0), EC 1.1.1.1
   NAD + Ethanol <-> H+ + NADH + Acetaldehyde  (cytosol)
   Genes: KMAKEL_11665

2. Glycerol:NAD+ oxidoreductase (rxn00763_c0), EC 1.1.1.1
   NAD + Glycerol <-> H+ + NADH + D-Glyceraldehyde  (cytosol)
   Genes: KMAKEL_11665 or KMAKEL_16290

3. Retinol:NAD+ oxidoreductase (rxn01530_c0), EC 1.1.1.1
   NAD + Retinol <-> H+ + NADH + Retinal  (cytosol)
   Genes: KMAKEL_11665

4. Tryptamine:oxygen oxidoreductase(deaminating)(flavin-containing) (rxn01564_c0), EC 1.4.3.4, 1.4.3.9
   H2O + O2 + Tryptamine -> H2O2 + NH3 + Indoleacetaldehyde  (cytosol)
   Genes: KMAKEL_15475

5. Propane-1,3-diol:NAD+ 1-oxidoreductase (rxn01710_c0), EC 1.1.1.1
   H+ + NADH + Propanal <-> NAD + Optal  (cytosol)
   Genes: KMAKEL_02405 or KMAKEL_07150 or KMAKEL_11665 or KMAKEL_13690 or KMAKEL_18440

6. Tyramine:oxygen oxidoreductase(deaminating)(flavin-containing) (rxn01715_c0), EC 1.4.3.4, 1.4.3.9
   H2O + O2 + Tyramine -> H2O2 + NH3 + 4-Hydroxyphenylacetaldehyde  (cytosol)
   Genes: KMAKEL_15475

7. 4-Hydroxyphenylethanol:NAD+ oxidoreductase (rxn02996_c0), EC 1.1.1.1
   NAD + Tyrosol <-> H+ + NADH + 4-Hydroxyphenylacetaldehyde  (cytosol)
   Genes: KMAKEL_11665

8. Aminoacetone:oxygen oxidoreductase(deaminating)(flavin-containing) (rxn01833_c0), EC 1.4.3.4, 1.4.3.9
   H2O + O2 + Aminoacetone -> H2O2 + NH3 + 2-Oxopropanal  (cytosol)
   Genes: KMAKEL_15475

9. 4-[(1R)-2-Amino-1-hydroxyethyl]-1,2-benzenediol:oxygen oxidoreductase(deaminating)(flavin-containing) (rxn01836_c0), EC 1.4.3.4, 1.4.3.9
   H2O + O2 + Arterenol -> H2O2 + NH3 + 3,4-Dihydroxymandelaldehyde  (cytosol)
   Genes: KMAKEL_15475

10. 3,4-Dihydroxyphenylethyleneglycol:NAD+ oxidoreductase (rxn03333_c0), EC 1.1.1.1
   NAD + 3,4-Dihydroxyphenylethyleneglycol <-> H+ + NADH + 3,4-Dihydroxymandelaldehyde  (cytosol)
   Genes: KMAKEL_11665

11. Phenylethylalcohol:NAD+ oxidoreductase (rxn01902_c0), EC 1.1.1.1
   NAD + 2-phenylethanol <-> H+ + NADH + alpha-Tolualdehyde  (cytosol)
   Genes: KMAKEL_11665

12. Phenethylamine:oxygen oxidoreductase (deaminating) (rxn01903_c0), EC 1.4.3.4, 1.4.3.9
   H2O + O2 + Phenethylamine -> H2O2 + NH3 + alpha-Tolualdehyde  (cytosol)
   Genes: KMAKEL_15475

13. 5-Hydroxytryptamine:oxygen oxidoreductase(deaminating)(flavin-containing) (rxn02081_c0), EC 1.4.3.4, 1.4.3.9
   H2O + O2 + Serotonin -> H2O2 + NH3 + 5-Hydroxyindoleacetaldehyde  (cytosol)
   Genes: KMAKEL_15475

14. 4-[(1R)-1-Hydroxy-2-(methylamino)ethyl]-1,2-benzenediol:oxygen oxidoreductase(deaminating)(flavin-containing) (rxn02087_c0), EC 1.4.3.4, 1.4.3.9
   H2O + O2 + L-Adrenaline -> H2O2 + Methanamine + 3,4-Dihydroxymandelaldehyde  (cytosol)
   Genes: KMAKEL_15475

15. N-Acetylputrescine:oxygen oxidoreductase(deaminating)(flavin-containing) (rxn02826_c0), EC 1.4.3.4, 1.4.3.9
   H2O + O2 + N-Acetylputrescine -> H2O2 + NH3 + N4-Acetylaminobutanal  (cytosol)
   Genes: KMAKEL_15475

16. 4-(2-Aminoethyl)-1,2-benzenediol:oxygen oxidoreductase(deaminating)(flavin-containing) (rxn02993_c0), EC 1.4.3.4, 1.4.3.9
   H2O + O2 + Dopamine -> H2O2 + NH3 + Protocatechuatealdehyde  (cytosol)
   Genes: KMAKEL_15475

17. N-Methylhistamine:oxygen oxidoreductase (deaminating) (copper-containing) (rxn03195_c0), EC 1.4.3.4, 1.4.3.9
   H2O + O2 + 3-Methylhistamine -> H2O2 + NH3 + Methylimidazoleacetaldehyde  (cytosol)
   Genes: KMAKEL_15475

18. rxn03282 (rxn03282_c0), EC 1.1.1.1
   NAD + 5beta-Cholestane-3alpha,7alpha,26-triol <-> H+ + NADH + 3alpha,7alpha-Dihydroxy-5beta-cholestan-26-al  (cytosol)
   Genes: KMAKEL_11665

19. 3-Methoxytyramine:oxygen oxidoreductase (deaminating) (copper-containing) (rxn03342_c0), EC 1.4.3.4, 1.4.3.9
   H2O + O2 + 3-Methoxytyramine -> H2O2 + NH3 + 3-Methoxy-4-hydroxyphenylacetaldehyde  (cytosol)
   Genes: KMAKEL_15475

20. L-Normetanephrine:oxygen oxidoreductase (deaminating) (copper-containing) (rxn03345_c0), EC 1.4.3.4, 1.4.3.9
   H2O + O2 + L-Normetanephrine -> H2O2 + NH3 + 3-Methoxy-4-hydroxyphenylglycolaldehyde  (cytosol)
   Genes: KMAKEL_15475

21. L-Metanephrine:oxygen oxidoreductase (deaminating) (flavin-containing) (rxn03346_c0), EC 1.4.3.4, 1.4.3.9
   H2O + O2 + L-Metanephrine -> H2O2 + Methanamine + 3-Methoxy-4-hydroxyphenylglycolaldehyde  (cytosol)
   Genes: KMAKEL_15475

22. 3-Hydroxykynurenamine:oxygen oxidoreductase(deaminating)(flavin-containing) (rxn03358_c0), EC 1.4.3.4, 1.4.3.9
   O2 + 3-Hydroxykynurenamine -> H2O2 + NH3 + Quinoline-4,8-diol  (cytosol)
   Genes: KMAKEL_15475

23. 5-Hydroxykynurenamine:oxygen oxidoreductase(deaminating)(flavin-containing) (rxn03359_c0), EC 1.4.3.4, 1.4.3.9
   O2 + 5-Hydroxykynurenamine -> H2O2 + NH3 + Quinoline-4,6-diol  (cytosol)
   Genes: KMAKEL_15475

24. 3-Methylbutanol:NAD(P) oxidoreductase (rxn03955_c0), EC 1.1.1.1
   NAD + Isoamyl alcohol <-> H+ + NADH + 3-Methylbutanal  (cytosol)
   Genes: KMAKEL_11665

25. 1-hydroxymethylnaphthalene:NAD+ oxidoreductase (rxn04726_c0), EC 1.1.1.1
   NAD + 1-Naphthalenemethanol <-> H+ + NADH + 1-Naphthaldehyde  (cytosol)
   Genes: KMAKEL_11665

26. (2-naphthyl)methanol:NAD+ oxidoreductase (rxn04736_c0), EC 1.1.1.1
   NAD + (2-Naphthyl)methanol <-> H+ + NADH + 2-Naphthaldehyde  (cytosol)
   Genes: KMAKEL_11665

27. Trichloroethanol:NAD+ oxidoreductase (rxn04908_c0), EC 1.1.1.1
   H+ + NADH + Chloral hydrate -> H2O + NAD + Trichloroethanol  (cytosol)
   Genes: KMAKEL_11665

28. alcophosphamide:NAD+ oxidoreductase (rxn11809_c0), EC 1.1.1.1
   H+ + NADH + Aldophosphamide <-> NAD + Alcophosphamide  (cytosol)
   Genes: KMAKEL_11665

29. 2-phenyl-1,3-propanediol monocarbamate:NAD+ oxidoreductase (rxn11834_c0), EC 1.1.1.1
   NAD + 2-Phenyl-1,3-propanediol monocarbamate <-> H+ + NADH + 3-Carbamoyl-2-phenylpropionaldehyde  (cytosol)
   Genes: KMAKEL_11665

30. 4-hydroxy-5-phenyltetrahydro-1,3-oxazin-2-one:NAD+ oxidoreductase (rxn11838_c0), EC 1.1.1.1
   NAD + 4-Hydroxy-5-phenyltetrahydro-1,3-oxazin-2-one <-> H+ + NADH + 5-Phenyl-1,3-oxazinane-2,4-dione  (cytosol)
   Genes: KMAKEL_11665

31. didemethylcitalopram:oxygen oxidoreductase(deaminating)(flavin-containing) (rxn11875_c0), EC 1.4.3.4, 1.4.3.9
   H2O + O2 + Didemethylcitalopram -> H2O2 + NH3 + Citalopram aldehyde  (cytosol)
   Genes: KMAKEL_15475

32. Citalopram:oxygen oxidoreductase(deaminating)(flavin-containing) (rxn12038_c0), EC 1.4.3.4, 1.4.3.9
   H2O + O2 + Citalopram -> H2O2 + Citalopram aldehyde + (CH3)2NH  (cytosol)
   Genes: KMAKEL_15475

33. Demethylcitalopram:oxygen oxidoreductase(deaminating)(flavin-containing) (rxn12039_c0), EC 1.4.3.4, 1.4.3.9
   H2O + O2 + Demethylcitalopram -> H2O2 + Methanamine + Citalopram aldehyde  (cytosol)
   Genes: KMAKEL_15475

34. trans-3-Chloro-2-propene-1-ol:NAD+ oxidoreductase (rxn14054_c0), EC 1.1.1.1
   NAD + trans-3-Chloro-2-propene-1-ol <-> H+ + NADH + 3-Chloroallyl aldehyde  (cytosol)
   Genes: KMAKEL_11665

35. cis-3-Chloro-2-propene-1-ol:NAD+ oxidoreductase (rxn14089_c0), EC 1.1.1.1
   NAD + cis-3-Chloro-2-propene-1-ol <-> H+ + NADH + cis-3-Chloroallyl aldehyde  (cytosol)
   Genes: KMAKEL_11665

Genes: KMAKEL_11665, KMAKEL_16290, KMAKEL_15475, KMAKEL_02405, KMAKEL_07150, KMAKEL_13690, KMAKEL_18440